Nucleotide metabolism - Bacteroides intestinalis
KEGG pathway bis01232
Organism: Bacteroides intestinalis (Prokaryotes > Bacteria > Bacteroidota > Bacteroides)
Genes are placed on KEGG's reference pathway by orthology. The organism may not use every step.
Class: Pathway map

[Guanine ribonucleotide biosynthesis, IMP => GDP,GTP (module M00050, complete in this genome)]
Step 1: IMP => Xanthosine 5'-phosphate. IMP + NAD+ + H2O <=> Xanthosine 5'-phosphate + NADH + H+ (R01130, EC 1.1.1.205). Catalysed by IMP dehydrogenase: guaB (DXK01_001450).
Step 2: Xanthosine 5'-phosphate => GMP. ATP + Xanthosine 5'-phosphate + Ammonia <=> AMP + Diphosphate + GMP (R01230, EC 6.3.5.2). Catalysed by GMP synthase (glutamine-hydrolysing): guaA (DXK01_009465), guaA (DXK01_010450). Alternatively: ATP + Xanthosine 5'-phosphate + L-Glutamine + H2O <=> AMP + Diphosphate + GMP + L-Glutamate (R01231, EC 6.3.5.2). Catalysed by GMP synthase (glutamine-hydrolysing): guaA.
Step 3: GMP <=> GDP. ATP + GMP <=> ADP + GDP (R00332, EC 2.7.4.8). Catalysed by guanylate kinase: DXK01_021760.
Step 4: GDP <=> GTP. ATP + GDP <=> ADP + GTP (R00330, EC 2.7.4.6). Catalysed by nucleoside-diphosphate kinase: DXK01_011505.

[Pyrimidine ribonucleotide biosynthesis, UMP => UDP/UTP,CDP/CTP (module M00052, complete in this genome)]
Step 1: UMP <=> UDP. ATP + UMP <=> ADP + UDP (R00158, EC 2.7.4.22). Catalysed by uridylate kinase: DXK01_009045.
Step 2: UDP <=> UTP. ATP + UDP <=> ADP + UTP (R00156, EC 2.7.4.6). Catalysed by nucleoside-diphosphate kinase: DXK01_011505.
Step 3: UTP => CTP. ATP + UTP + Ammonia <=> ADP + Orthophosphate + CTP (R00571, EC 6.3.4.2). Catalysed by CTP synthase: DXK01_018105. Alternatively: ATP + UTP + L-Glutamine + H2O <=> ADP + Orthophosphate + CTP + L-Glutamate (R00573, EC 6.3.4.2). Catalysed by CTP synthase: DXK01_018105.
Step 4: CTP <=> CDP. ATP + CDP <=> ADP + CTP (R00570, EC 2.7.4.6). Catalysed by nucleoside-diphosphate kinase: DXK01_011505.

[Adenine ribonucleotide biosynthesis, IMP => ADP,ATP (module M00049, complete in this genome)]
Step 1: IMP => N6-(1,2-Dicarboxyethyl)-AMP. GTP + IMP + L-Aspartate <=> GDP + Orthophosphate + N6-(1,2-Dicarboxyethyl)-AMP (R01135, EC 6.3.4.4). Catalysed by adenylosuccinate synthase: DXK01_021445.
Step 2: N6-(1,2-Dicarboxyethyl)-AMP => AMP. N6-(1,2-Dicarboxyethyl)-AMP <=> Fumarate + AMP (R01083, EC 4.3.2.2). Catalysed by adenylosuccinate lyase: purB (DXK01_001380).
Step 3: AMP <=> ADP. ATP + AMP <=> 2 ADP (R00127, EC 2.7.4.3). Catalysed by adenylate kinase: DXK01_010205.
Step 4: ADP <=> ATP. ATP + NDP <=> ADP + Nucleoside triphosphate (R00331, EC 2.7.4.6). Catalysed by nucleoside-diphosphate kinase: DXK01_011505.

[Deoxyribonucleotide biosynthesis, ADP/GDP/CDP/UDP => dATP/dGTP/dCTP/dUTP (module M00053, partly present)]
Step 1: ADP => dADP. dADP + Thioredoxin disulfide + H2O <=> Thioredoxin + ADP (R02017, EC 1.17.4.1). Catalysed by ribonucleoside-diphosphate reductase alpha chain: DXK01_000140.
Step 2: dADP <=> dATP. ATP + dADP <=> ADP + dATP (R01137, EC 2.7.4.6). Catalysed by nucleoside-diphosphate kinase: DXK01_011505.
Step 3: New starting compound: GDP => dGDP. dGDP + Thioredoxin disulfide + H2O <=> GDP + Thioredoxin (R02019, EC 1.17.4.1). Catalysed by ribonucleoside-diphosphate reductase alpha chain: DXK01_000140.
Step 4: dGDP <=> dGTP. ATP + dGDP <=> ADP + dGTP (R01857, EC 2.7.4.6). Catalysed by nucleoside-diphosphate kinase: DXK01_011505.
Step 5: New starting compound: CDP => dCDP. dCDP + Thioredoxin disulfide + H2O <=> Thioredoxin + CDP (R02024, EC 1.17.4.1). Catalysed by ribonucleoside-diphosphate reductase alpha chain: DXK01_000140.
Step 6: dCDP <=> dCTP. ATP + dCDP <=> ADP + dCTP (R02326, EC 2.7.4.6). Catalysed by nucleoside-diphosphate kinase: DXK01_011505.
Step 7: New starting compound: UDP <=> dUDP. dUDP + Thioredoxin disulfide + H2O <=> Thioredoxin + UDP (R02018, EC 1.17.4.1). Catalysed by ribonucleoside-diphosphate reductase alpha chain: DXK01_000140.
Step 8: dUDP <=> dUTP. ATP + dUDP <=> ADP + dUTP (R02331, EC 2.7.4.6). Catalysed by nucleoside-diphosphate kinase: DXK01_011505.

[Pyrimidine deoxyribonucleotide biosynthesis, UDP => dTTP (module M00938, partly present)]
Step 1: UDP <=> dUDP. Reaction R02018 (DXK01_000140), as in step 7 of module M00053.
Step 2: dUDP <=> dUTP. Reaction R02331 (DXK01_011505), as in step 8 of module M00053.
Step 3: dUTP => dUMP. dUTP + H2O <=> dUMP + Diphosphate (R02100, EC 3.6.1.23). Catalysed by dUTP diphosphatase: DXK01_003070.
Step 4: dUMP => dTMP. dUMP + 5,10-Methylenetetrahydrofolate <=> Dihydrofolate + dTMP (R02101, EC 2.1.1.45). Catalysed by thymidylate synthase: DXK01_022075.
Step 5: dTMP => dTDP. Reaction R02094. No gene is listed for this step.
Step 6: dTDP <=> dTTP. ATP + dTDP <=> ADP + dTTP (R02093, EC 2.7.4.6). Catalysed by nucleoside-diphosphate kinase: DXK01_011505.

[Adenine ribonucleotide degradation, AMP => Urate (module M00958, partly present)]
Step 1: AMP => IMP. Reaction R00181. No gene is listed for this step.
Step 2: IMP => Inosine. IMP + H2O <=> Inosine + Orthophosphate (R01126, EC 3.1.3.5). Catalysed by 5'-nucleotidase: DXK01_001970; 5'/3'-nucleotidase: surE (DXK01_009430).
Step 3: From the substrate of step 1: AMP => Adenosine. AMP + H2O <=> Adenosine + Orthophosphate (R00183, EC 3.1.3.5). Catalysed by 5'-nucleotidase: DXK01_001970; 5'/3'-nucleotidase: surE.
Step 4: Adenosine => Inosine. Adenosine + H2O <=> Inosine + Ammonia (R01560, EC 3.5.4.4). Catalysed by purine-nucleoside/S-methyl-5'-thioadenosine phosphorylase / adenosine deaminase: pgeF (DXK01_010185).
Step 5: Inosine <=> Hypoxanthine. Inosine + Orthophosphate <=> Hypoxanthine + alpha-D-Ribose 1-phosphate (R01863, EC 2.4.2.1). Catalysed by purine-nucleoside phosphorylase: DXK01_014890; purine-nucleoside/S-methyl-5'-thioadenosine phosphorylase / adenosine deaminase: pgeF.
Step 6: Hypoxanthine => Xanthine. Reaction R01768 or R01769. No gene is listed for this step.
Step 7: Xanthine => Urate. Reaction R02103 or R02107. No gene is listed for this step.

[Guanine ribonucleotide degradation, GMP => Urate (module M00959, partly present)]
Step 1: GMP => Guanosine. GMP + H2O <=> Guanosine + Orthophosphate (R01227, EC 3.1.3.5). Catalysed by 5'-nucleotidase: DXK01_001970; 5'/3'-nucleotidase: surE.
Step 2: Guanosine <=> Guanine. Guanosine + Orthophosphate <=> Guanine + alpha-D-Ribose 1-phosphate (R02147, EC 2.4.2.1). Catalysed by purine-nucleoside phosphorylase: DXK01_014890; purine-nucleoside/S-methyl-5'-thioadenosine phosphorylase / adenosine deaminase: pgeF.
Step 3: Guanine => Xanthine. Guanine + H2O <=> Xanthine + Ammonia (R01676, EC 3.5.4.3). Catalysed by guanine deaminase: DXK01_019480.
Step 4: Xanthine => Urate. Reaction R02103 or R02107. No gene is listed for this step.

[Further reactions]
  AMP => Adenine. AMP + H2O <=> Adenine + D-Ribose 5-phosphate (R00182, EC 3.2.2.4). Catalysed by AMP nucleosidase: DXK01_015855.
  Adenine <=> AMP. AMP + Diphosphate <=> Adenine + 5-Phospho-alpha-D-ribose 1-diphosphate (R00190, EC 2.4.2.7). Catalysed by adenine phosphoribosyltransferase: DXK01_004265.
  Hypoxanthine => IMP. IMP + Diphosphate <=> Hypoxanthine + 5-Phospho-alpha-D-ribose 1-diphosphate (R01132, EC 2.4.2.8). Catalysed by hypoxanthine phosphoribosyltransferase: hpt (DXK01_010210).
  dGTP => Deoxyguanosine. dGTP + H2O <=> Deoxyguanosine + Triphosphate (R01856, EC 3.1.5.1). Catalysed by dGTPase: DXK01_003075.
  dGMP => Deoxyguanosine. dGMP + H2O <=> Deoxyguanosine + Orthophosphate (R01968, EC 3.1.3.5). Catalysed by 5'-nucleotidase: DXK01_001970; 5'/3'-nucleotidase: surE.
  Deoxyguanosine <=> Guanine. Deoxyguanosine + Orthophosphate <=> Guanine + 2-Deoxy-D-ribose 1-phosphate (R01969, EC 2.4.2.1). Catalysed by purine-nucleoside phosphorylase: DXK01_014890.
  Guanine => GMP. GMP + Diphosphate <=> Guanine + 5-Phospho-alpha-D-ribose 1-diphosphate (R01229, EC 2.4.2.22, 2.4.2.8). Catalysed by hypoxanthine phosphoribosyltransferase: hpt; xanthine phosphoribosyltransferase: xpt (DXK01_017770).
  dGMP <=> dGDP. ATP + dGMP <=> ADP + dGDP (R02090, EC 2.7.4.8). Catalysed by guanylate kinase: DXK01_021760.
  Uracil => UMP. UMP + Diphosphate <=> Uracil + 5-Phospho-alpha-D-ribose 1-diphosphate (R00966, EC 2.4.2.9). Catalysed by uracil phosphoribosyltransferase: DXK01_006565.
  UMP => Uridine. UMP + H2O <=> Uridine + Orthophosphate (R00963, EC 3.1.3.5, 3.1.3.-). Catalysed by 5'-nucleotidase: DXK01_001970; 5'/3'-nucleotidase: surE; pyrimidine 5'-nucleotidase: DXK01_008870.
  Uridine => UMP. ATP + Uridine <=> ADP + UMP (R00964, EC 2.7.1.48). Catalysed by uridine kinase: DXK01_007215, DXK01_020135.
  Uridine => UMP. GTP + Uridine <=> GDP + UMP (R00968, EC 2.7.1.48). Catalysed by uridine kinase: DXK01_007215, DXK01_020135.
  Uridine <=> Uracil. Uridine + Orthophosphate <=> Uracil + alpha-D-Ribose 1-phosphate (R01876, EC 2.4.2.3). Catalysed by uridine phosphorylase: DXK01_012375.
  CMP => Cytidine. CMP + H2O <=> Cytidine + Orthophosphate (R00511, EC 3.1.3.5, 3.1.3.-). Catalysed by 5'-nucleotidase: DXK01_001970; 5'/3'-nucleotidase: surE; pyrimidine 5'-nucleotidase: DXK01_008870.
  Cytidine => CMP. ATP + Cytidine <=> ADP + CMP (R00513, EC 2.7.1.48). Catalysed by uridine kinase: DXK01_007215, DXK01_020135.
  CMP <=> CDP. ATP + CMP <=> ADP + CDP (R00512, EC 2.7.4.25). Catalysed by CMP/dCMP kinase: DXK01_022160.
  Cytidine => CMP. GTP + Cytidine <=> GDP + CMP (R00517, EC 2.7.1.48). Catalysed by uridine kinase: DXK01_007215, DXK01_020135.
  Cytidine => Uridine. Cytidine + H2O <=> Uridine + Ammonia (R01878, EC 3.5.4.5). Catalysed by cytidine deaminase: cdd (DXK01_014690).
  dCMP => dUMP. dCMP + H2O <=> dUMP + Ammonia (R01663, EC 3.5.4.12). Catalysed by dCMP deaminase: DXK01_010425.
  dUMP => Deoxyuridine. dUMP + H2O <=> Deoxyuridine + Orthophosphate (R02102, EC 3.1.3.5, 3.1.3.-). Catalysed by 5'-nucleotidase: DXK01_001970; 5'/3'-nucleotidase: surE; pyrimidine 5'-nucleotidase: DXK01_008870.
  Deoxyuridine => dUMP. ATP + Deoxyuridine <=> ADP + dUMP (R02099, EC 2.7.1.21). Catalysed by thymidine kinase: DXK01_008850.
  dCMP => Deoxycytidine. dCMP + H2O <=> Deoxycytidine + Orthophosphate (R01664, EC 3.1.3.5, 3.1.3.-). Catalysed by 5'-nucleotidase: DXK01_001970; 5'/3'-nucleotidase: surE; pyrimidine 5'-nucleotidase: DXK01_008870.
  dCMP <=> dCDP. ATP + dCMP <=> ADP + dCDP (R01665, EC 2.7.4.25). Catalysed by CMP/dCMP kinase: DXK01_022160.
  Deoxycytidine => Deoxyuridine. Deoxycytidine + H2O <=> Deoxyuridine + Ammonia (R02485, EC 3.5.4.5). Catalysed by cytidine deaminase: cdd.
  dTMP => Thymidine. dTMP + H2O <=> Thymidine + Orthophosphate (R01569, EC 3.1.3.5, 3.1.3.-). Catalysed by 5'-nucleotidase: DXK01_001970; 5'/3'-nucleotidase: surE; pyrimidine 5'-nucleotidase: DXK01_008870.
  Thymidine => dTMP. ATP + Thymidine <=> ADP + dTMP (R01567, EC 2.7.1.21). Catalysed by thymidine kinase: DXK01_008850.
  dTTP => dTMP. dTTP + H2O <=> dTMP + Diphosphate (R11323, EC 3.6.1.-). Catalysed by nucleoside triphosphate pyrophosphatase: maf (DXK01_020935).
  Adenosine <=> Adenine. Adenosine + Orthophosphate <=> Adenine + alpha-D-Ribose 1-phosphate (R01561, EC 2.4.2.1). Catalysed by purine-nucleoside phosphorylase: DXK01_014890; purine-nucleoside/S-methyl-5'-thioadenosine phosphorylase / adenosine deaminase: pgeF.
  Xanthine => Xanthosine 5'-phosphate. Xanthosine 5'-phosphate + Diphosphate <=> Xanthine + 5-Phospho-alpha-D-ribose 1-diphosphate (R02142, EC 2.4.2.22, 2.4.2.8). Catalysed by hypoxanthine phosphoribosyltransferase: hpt; xanthine phosphoribosyltransferase: xpt.
  Xanthosine 5'-phosphate => Xanthosine. Xanthosine 5'-phosphate + H2O <=> Xanthosine + Orthophosphate (R02719, EC 3.1.3.5). Catalysed by 5'-nucleotidase: DXK01_001970; 5'/3'-nucleotidase: surE.
  Xanthosine <=> Xanthine. Xanthosine + Orthophosphate <=> Xanthine + alpha-D-Ribose 1-phosphate (R02297, EC 2.4.2.1). Catalysed by purine-nucleoside phosphorylase: DXK01_014890.
  ATP => dATP. ATP + Formate <=> dATP + CO2 + H2O (R11634, EC 1.1.98.6). Catalysed by ribonucleoside-triphosphate reductase (formate): DXK01_015115.
  GTP => dGTP. GTP + Formate <=> dGTP + CO2 + H2O (R11633, EC 1.1.98.6). Catalysed by ribonucleoside-triphosphate reductase (formate): DXK01_015115.
  UTP => UMP. UTP + H2O <=> UMP + Diphosphate (R00662, EC 3.6.1.-). Catalysed by nucleoside triphosphate pyrophosphatase: maf.
  UTP => dUTP. UTP + Formate <=> dUTP + CO2 + H2O (R11635, EC 1.1.98.6). Catalysed by ribonucleoside-triphosphate reductase (formate): DXK01_015115.
  CTP => CMP. CTP + H2O <=> CMP + Diphosphate (R00515, EC 3.6.1.-). Catalysed by nucleoside triphosphate pyrophosphatase: maf.
  CTP => dCTP. CTP + Formate <=> dCTP + CO2 + H2O (R11636, EC 1.1.98.6). Catalysed by ribonucleoside-triphosphate reductase (formate): DXK01_015115.
  XTP => Xanthosine 5'-phosphate. XTP + H2O <=> Xanthosine 5'-phosphate + Diphosphate (R02720, EC 3.6.1.66). Catalysed by XTP/dITP diphosphohydrolase: DXK01_004735.
  dIDP <=> dITP. ATP + dIDP <=> ADP + dITP (R03530, EC 2.7.4.6). Catalysed by nucleoside-diphosphate kinase: DXK01_011505.
  dITP => 2'-Deoxyinosine 5'-phosphate. dITP + H2O <=> 2'-Deoxyinosine 5'-phosphate + Diphosphate (R03531, EC 3.6.1.66). Catalysed by XTP/dITP diphosphohydrolase: DXK01_004735.
  2'-Deoxyinosine 5'-phosphate => Deoxyinosine. 2'-Deoxyinosine 5'-phosphate + H2O <=> Deoxyinosine + Orthophosphate (R12958, EC 3.1.3.5). Catalysed by 5'-nucleotidase: DXK01_001970; 5'/3'-nucleotidase: surE.
  Deoxyinosine <=> Hypoxanthine. Deoxyinosine + Orthophosphate <=> Hypoxanthine + 2-Deoxy-D-ribose 1-phosphate (R02748, EC 2.4.2.1). Catalysed by purine-nucleoside phosphorylase: DXK01_014890.
  IDP <=> ITP. ATP + IDP <=> ADP + ITP (R00722, EC 2.7.4.6). Catalysed by nucleoside-diphosphate kinase: DXK01_011505.
  dAMP <=> dADP. ATP + dAMP <=> ADP + dADP (R01547, EC 2.7.4.3). Catalysed by adenylate kinase: DXK01_010205.
  dAMP => Deoxyadenosine. dAMP + H2O <=> Deoxyadenosine + Orthophosphate (R02088, EC 3.1.3.5). Catalysed by 5'-nucleotidase: DXK01_001970; 5'/3'-nucleotidase: surE.
  Deoxyadenosine <=> Adenine. Deoxyadenosine + Orthophosphate <=> Adenine + 2-Deoxy-D-ribose 1-phosphate (R02557, EC 2.4.2.1). Catalysed by purine-nucleoside phosphorylase: DXK01_014890.

[Modules complete in this genome]
  Adenine ribonucleotide biosynthesis, IMP => ADP,ATP (M00049)
  Guanine ribonucleotide biosynthesis, IMP => GDP,GTP (M00050)
  Pyrimidine ribonucleotide biosynthesis, UMP => UDP/UTP,CDP/CTP (M00052)
